One subsystem of Path2Models BMID000000141705, a genome-scale metabolic model of Shewanella baltica (strain OS185): 29 reactions and 61 genes.
The model assigns no subsystems; reactions are grouped by the KEGG pathway of their KEGG reaction, so a group may be only a fragment of its pathway. Arrows are two-way because the pipeline did not curate directions.

1. D-fructose-1,6-bisphosphate D-glyceraldehyde-3-phosphate-lyase (glycerone-phosphate-forming), EC 4.1.2.13
   D-fructofuranose 1,6-bisphosphate(4-) <=> D-glyceraldehyde 3-phosphate + glycerone phosphate  (intracellular)
   Genes: Shew185_3537 or MetaCyc_GJ99_3657_MONOMER

2. ATP:glycerone phosphotransferase, EC 2.7.1.29
   H(+) + ADP + glycerone phosphate <=> ATP + glycerone  (intracellular)

3. D-Fructose-1,6-bisphosphate 1-phosphohydrolase, EC 3.1.3.11
   H2O + D-fructofuranose 1,6-bisphosphate(4-) <=> beta-D-fructofuranose 6-phosphate(2-) + phosphate  (intracellular)
   Genes: Shew185_3721 or MetaCyc_GJ99_3841_MONOMER

4. ATP:D-fructose-6-phosphate 1-phosphotransferase, EC 2.7.1.11
   H(+) + D-fructofuranose 1,6-bisphosphate(4-) + ADP <=> ATP + beta-D-fructofuranose 6-phosphate(2-)  (intracellular)
   Genes: Shew185_3721

5. 3-Phosphoserine:2-oxoglutarate aminotransferase, EC 2.6.1.52
   2-oxoglutarate + O-phospho-L-serine <=> 3-phospho-hydroxypyruvate + L-glutamate  (intracellular)
   Genes: Shew185_2286 or MetaCyc_GJ99_2349_MONOMER

6. 3-Phospho-D-glycerate:NAD+ 2-oxidoreductase, EC 1.1.1.95
   H(+) + NADH(2-) + 3-phospho-hydroxypyruvate <=> 3-phospho-D-glycerate + NAD(+)  (intracellular)
   Genes: Shew185_0838 or MetaCyc_GJ99_866_MONOMER

7. 2-Phospho-D-glycerate 2,3-phosphomutase, EC 5.4.2.1, 5.4.2.4
   3-phospho-D-glycerate <=> 2-phospho-D-glycerate  (intracellular)
   Genes: Shew185_0043 or Shew185_0974 or MetaCyc_GJ99_1002_MONOMER or MetaCyc_GJ99_47_MONOMER

8. 2-phospho-D-glycerate hydro-lyase (phosphoenolpyruvate-forming), EC 4.2.1.11
   H2O + phosphoenolpyruvate <=> 2-phospho-D-glycerate  (intracellular)
   Genes: Shew185_3136 or MetaCyc_GJ99_3246_MONOMER

9. (S)-malate:NAD+ oxidoreductase, EC 1.1.1.299, 1.1.1.37, 1.1.1.38
   H(+) + NADH(2-) + oxaloacetate <=> NAD(+) + (S)-malate  (intracellular)
   Genes: Shew185_3685 or MetaCyc_GJ99_3097_MONOMER

10. D-Glycerate:NAD+ 2-oxidoreductase, EC 1.1.1.26, 1.1.1.29, 1.1.1.79, 1.1.1.81
   H(+) + NADH(2-) + 3-hydroxypyruvate <=> D-glycerate + NAD(+)  (intracellular)
   Genes: Shew185_1054

11. Formate:NAD+ oxidoreductase, EC 1.2.1.2
   formate + NAD(+) <=> NADH(2-) + CO(2)  (intracellular)
   Genes: Shew185_0099 or Shew185_0101 or Shew185_0102 or Shew185_2546 or Shew185_3493 or Shew185_4106 or Shew185_4107 or Shew185_4108 or Shew185_4110 or Shew185_4111 or Shew185_4112 or MetaCyc_GJ99_104_MONOMER or MetaCyc_GJ99_105_MONOMER or MetaCyc_GJ99_3613_MONOMER or MetaCyc_GJ99_4236_MONOMER

12. phosphate:oxaloacetate carboxy-lyase (adding phosphate;phosphoenolpyruvate-forming), EC 4.1.1.31
   H(+) + oxaloacetate + phosphate <=> CO(2) + H2O + phosphoenolpyruvate  (intracellular)
   Genes: Shew185_4096 or Shew185_0145

13. pyruvate:ferredoxin 2-oxidoreductase (CoA-acetylating), EC 1.2.7.-, 1.2.7.1
   H(+) + CO(2) + reduced ferredoxin + acetyl-CoA(4-) <=> CoA + oxidized ferredoxin + pyruvate  (intracellular)
   Genes: Shew185_2690 or Shew185_3932 or Shew185_3933 or Shew185_3934

14. ATP:pyruvate,water phosphotransferase, EC 2.7.9.2
   H2O + pyruvate + ATP <=> 2 H(+) + AMP + phosphoenolpyruvate + phosphate  (intracellular)
   Genes: Shew185_2481 or Shew185_2128 or MetaCyc_GJ99_2544_MONOMER

15. formate:NADP+ oxidoreductase, EC 1.2.1.2, 1.2.1.43
   formate + NADP(+) <=> CO(2) + NADPH  (intracellular)
   Genes: Shew185_0099 or Shew185_0101 or Shew185_0102 or Shew185_2546 or Shew185_3493 or Shew185_4106 or Shew185_4107 or Shew185_4108 or Shew185_4110 or Shew185_4111 or Shew185_4112 or MetaCyc_GJ99_104_MONOMER or MetaCyc_GJ99_105_MONOMER or MetaCyc_GJ99_3613_MONOMER or MetaCyc_GJ99_4236_MONOMER

16. S-(hydroxymethyl)glutathione dehydrogenase, EC 1.-.-.-, 1.1.1.284
   H(+) + NADH(2-) + S-formylglutathionate(1-) <=> S-(hydroxymethyl)glutathione(1-) + NAD(+)  (intracellular)
   Genes: Shew185_2408

17. S-(hydroxymethyl)glutathione synthase, EC 4.4.1.22
   formaldehyde + glutathione <=> S-(hydroxymethyl)glutathione(1-)  (intracellular)

18. methanol:NAD+ oxidoreductase, EC 1.1.1.244
   H(+) + NADH(2-) + formaldehyde <=> methanol + NAD(+)  (intracellular)
   Genes: Shew185_0250 or Shew185_1572 or Shew185_3468 or Shew185_3489

19. Methanol:oxygen oxidereductase, EC 1.1.3.13
   hydrogen peroxide + formaldehyde <=> methanol + dioxygen  (intracellular)
   Genes: Shew185_0250 or Shew185_1572 or Shew185_3468 or Shew185_3489

20. methanol:ferricytochrome-c oxidoreductase, EC 1.1.2.7
   2 H(+) + 2 ferrocytochrome c + formaldehyde <=> methanol + 2 ferricytochrome c  (intracellular)
   Genes: Shew185_0250 or Shew185_1572 or Shew185_3468 or Shew185_3489

21. L-glutamate:coenzyme gamma-F420-2 (ADP-forming), EC 6.3.2.32
   H(+) + ADP + coenzyme alpha-F420-3(5-) + phosphate <=> ATP + coenzyme gamma-F420-2(4-) + L-glutamate  (intracellular)
   Genes: Shew185_1834

22. O-phospho-L-serine phosphohydrolase, EC 3.1.3.2, 3.1.3.26, 3.1.3.3, 3.1.3.8
   H2O + O-phospho-L-serine <=> L-serine + phosphate  (intracellular)
   Genes: Shew185_3223 or MetaCyc_GJ99_3333_MONOMER

23. L-Serine:glyoxylate aminotransferase, EC 2.6.1.45
   L-serine + glyoxylate <=> glycine + 3-hydroxypyruvate  (intracellular)
   Genes: Shew185_4005 or Shew185_3161

24. 5,10-Methylenetetrahydrofolate:glycine hydroxymethyltransferase, EC 2.1.2.1
   (6R)-5,10-methylenetetrahydrofolate + H2O + glycine <=> L-serine + (6S)-5,6,7,8-tetrahydrofolate  (intracellular)
   Genes: Shew185_3161 or Shew185_3677 or MetaCyc_GJ99_3271_MONOMER

25. 5,10-methylenetetrahydromethanopterin:glycine hydroxymethyltransferase, EC 2.1.2.-, 2.1.2.1
   H2O + glycine + 5,10-methylenetetrahydromethanopterin(3-) <=> L-serine + 5,6,7,8-tetrahydromethanopterin(3-)  (intracellular)
   Genes: Shew185_3161

26. acetyl-CoA:phosphate acetyltransferase, EC 2.3.1.8
   CoA + acetyl phosphate(2-) <=> acetyl-CoA(4-) + phosphate  (intracellular)
   Genes: Shew185_2694 or MetaCyc_GJ99_2775_MONOMER

27. Acetate:CoA ligase (AMP-forming), EC 6.2.1.1
   diphosphate(3-) + AMP + acetyl-CoA(4-) <=> CoA + acetate + ATP  (intracellular)
   Genes: Shew185_1748 or MetaCyc_GJ99_1795_MONOMER

28. ATP:acetate phosphotransferase, EC 2.7.2.1, 2.7.2.15
   acetyl phosphate(2-) + ADP <=> acetate + ATP  (intracellular)
   Genes: Shew185_2693 or MetaCyc_GJ99_2774_MONOMER

29. S-Formylglutathione hydrolase, EC 3.1.2.12
   H2O + S-formylglutathionate(1-) <=> H(+) + formate + glutathione  (intracellular)
   Genes: Shew185_2407 or MetaCyc_GJ99_2470_MONOMER

Subsystem: Methane metabolism